A KEGG organism pathway
Organism: Pseudoalteromonas nigrifaciens (Prokaryotes > Bacteria > other Gammaproteobacteria > Pseudoalteromonas) (part 1 of 2)
Genes are placed on KEGG's reference pathway by orthology. The organism may not use every step.

## Reaction sequence 1
(1) L-Glutamate => L-Glutamyl-tRNA(Glu). tRNA(Glu) + L-Glutamate + ATP <=> L-Glutamyl-tRNA(Glu) + Diphosphate + AMP (R05578, EC 6.1.1.17). Catalysed by glutamyl-tRNA synthetase: gltX (PNIG_a0761).
(2) L-Glutamyl-tRNA(Glu) => (S)-4-Amino-5-oxopentanoate. L-Glutamyl-tRNA(Glu) + NADPH + H+ <=> (S)-4-Amino-5-oxopentanoate + tRNA(Glu) + NADP+ (R04109, EC 1.2.1.70). Catalysed by glutamyl-tRNA reductase: hemA (PNIG_a1275).
(3) (S)-4-Amino-5-oxopentanoate => 5-Aminolevulinate. 5-Aminolevulinate <=> (S)-4-Amino-5-oxopentanoate (R02272, EC 5.4.3.8). Catalysed by glutamate-1-semialdehyde 2,1-aminomutase: hemL (PNIG_a2928).
(4) 5-Aminolevulinate => Porphobilinogen. 2 5-Aminolevulinate <=> Porphobilinogen + 2 H2O (R00036, EC 4.2.1.24). Catalysed by porphobilinogen synthase: hemB (PNIG_a3721).
(5) Porphobilinogen => Hydroxymethylbilane. 4 Porphobilinogen + H2O <=> Hydroxymethylbilane + 4 Ammonia (R00084, EC 2.5.1.61). Catalysed by hydroxymethylbilane synthase: hemC (PNIG_a0120).
(6) Hydroxymethylbilane => Uroporphyrinogen III. Hydroxymethylbilane <=> Uroporphyrinogen III + H2O (R03165, EC 4.2.1.75). Catalysed by uroporphyrinogen III methyltransferase / synthase: hemDX (PNIG_a0121).
(7) Uroporphyrinogen III => Coproporphyrinogen III. Uroporphyrinogen III <=> Coproporphyrinogen III + 4 CO2 (R03197, EC 4.1.1.37). Catalysed by uroporphyrinogen decarboxylase: hemE (PNIG_a3678).
(8) Coproporphyrinogen III => Protoporphyrinogen IX. Coproporphyrinogen III + Oxygen <=> Protoporphyrinogen IX + 2 CO2 + 2 H2O (R03220, EC 1.3.3.3). Catalysed by coproporphyrinogen III oxidase: hemF (PNIG_a0037). Alternatively: Coproporphyrinogen III + 2 S-Adenosyl-L-methionine <=> Protoporphyrinogen IX + 2 CO2 + 2 L-Methionine + 2 5'-Deoxyadenosine (R06895, EC 1.3.98.3). Catalysed by oxygen-independent coproporphyrinogen III oxidase: hemN (PNIG_a3507).
(9) Protoporphyrinogen IX => Protoporphyrin. Protoporphyrinogen IX + 3 Acceptor <=> Protoporphyrin + 3 Reduced acceptor (R12605, EC 1.3.99.-). Catalysed by protoporphyrinogen IX oxidase: PNIG_a2926.
(10) Protoporphyrin => Heme. Protoporphyrin + Fe2+ <=> Heme + 2 H+ (R00310, EC 4.98.1.1). Catalysed by protoporphyrin/coproporphyrin ferrochelatase: hemH (PNIG_b0142).

## Reaction sequence 2
(1) Cob(II)yrinate a,c diamide => Adenosyl cobyrinate a,c diamide. 2 ATP + 2 Cob(II)yrinate a,c diamide + [Reduced NADPH---hemoprotein reductase] <=> 2 Triphosphate + 2 Adenosyl cobyrinate a,c diamide + [Oxidized NADPH---hemoprotein reductase] (R12184, EC 2.5.1.17). Catalysed by cob(I)alamin adenosyltransferase: cobO (PNIG_a3269).
(2) Adenosyl cobyrinate a,c diamide => Adenosyl cobyrinate hexaamide. Adenosyl cobyrinate a,c diamide + 4 L-Glutamine + 4 ATP + 4 H2O <=> Adenosyl cobyrinate hexaamide + 4 L-Glutamate + 4 Orthophosphate + 4 ADP (R05225, EC 6.3.5.10). Catalysed by adenosylcobyric acid synthase: cobQ (PNIG_a3270).
(3) Adenosyl cobyrinate hexaamide => Adenosyl cobinamide. ATP + Adenosyl cobyrinate hexaamide + (R)-1-Aminopropan-2-ol <=> ADP + Orthophosphate + Adenosyl cobinamide (R07302, EC 6.3.1.10). Catalysed by adenosylcobinamide-phosphate synthase: cbiB (PNIG_a0659).
(4) Adenosyl cobinamide => Adenosyl cobinamide phosphate. Adenosyl cobinamide + ATP <=> Adenosyl cobinamide phosphate + ADP (R05221, EC 2.7.1.156). Catalysed by adenosylcobinamide kinase / adenosylcobinamide-phosphate guanylyltransferase: cobP (PNIG_a3790). Alternatively: Adenosyl cobinamide + GTP <=> Adenosyl cobinamide phosphate + GDP (R06558, EC 2.7.1.156). Catalysed by adenosylcobinamide kinase / adenosylcobinamide-phosphate guanylyltransferase: cobP.
- Alternative to steps 3-4: Adenosyl cobyrinate hexaamide => Adenosyl cobinamide phosphate. Adenosyl cobyrinate hexaamide + D-1-Aminopropan-2-ol O-phosphate + ATP <=> Adenosyl cobinamide phosphate + ADP + Orthophosphate (R06529, EC 6.3.1.10). Catalysed by adenosylcobinamide-phosphate synthase: cbiB.
(5) Adenosyl cobinamide phosphate => Adenosine-GDP-cobinamide. Adenosyl cobinamide phosphate + GTP <=> Adenosine-GDP-cobinamide + Diphosphate (R05222, EC 2.7.7.62). Catalysed by adenosylcobinamide kinase / adenosylcobinamide-phosphate guanylyltransferase: cobP.
(6) New starting compound: Dimethylbenzimidazole => N1-(5-Phospho-alpha-D-ribosyl)-5,6-dimethylbenzimidazole. Nicotinate D-ribonucleotide + Dimethylbenzimidazole <=> Nicotinate + N1-(5-Phospho-alpha-D-ribosyl)-5,6-dimethylbenzimidazole + H+ (R04148, EC 2.4.2.21). Catalysed by nicotinate-nucleotide--dimethylbenzimidazole phosphoribosyltransferase: cobU (PNIG_a3792).
(7) N1-(5-Phospho-alpha-D-ribosyl)-5,6-dimethylbenzimidazole => alpha-Ribazole. N1-(5-Phospho-alpha-D-ribosyl)-5,6-dimethylbenzimidazole + H2O <=> alpha-Ribazole + Orthophosphate (R04594, EC 3.1.3.73). Catalysed by alpha-ribazole phosphatase: cobC2 (PNIG_a3794).
(8) Adenosine-GDP-cobinamide + alpha-Ribazole => Cobamide coenzyme. Cobamide coenzyme + GMP <=> Adenosine-GDP-cobinamide + alpha-Ribazole (R05223, EC 2.7.8.26). Catalysed by adenosylcobinamide-GDP ribazoletransferase: cobS (PNIG_a3791).

## Reaction sequence 3
(1) GTP => 2,5-Diamino-6-(5-phospho-D-ribosylamino)pyrimidin-4(3H)-one. GTP + 4 H2O <=> Formate + 2,5-Diamino-6-(5-phospho-D-ribosylamino)pyrimidin-4(3H)-one + 2 Orthophosphate (R00425, EC 3.5.4.25). Catalysed by GTP cyclohydrolase II: ribA (PNIG_a0638); 3,4-dihydroxy 2-butanone 4-phosphate synthase / GTP cyclohydrolase II: ribBA (PNIG_a3038).
(2) 2,5-Diamino-6-(5-phospho-D-ribosylamino)pyrimidin-4(3H)-one => 5-Amino-6-(5'-phosphoribosylamino)uracil. 2,5-Diamino-6-(5-phospho-D-ribosylamino)pyrimidin-4(3H)-one + H2O <=> 5-Amino-6-(5'-phosphoribosylamino)uracil + Ammonia (R03459, EC 3.5.4.26). Catalysed by diaminohydroxyphosphoribosylaminopyrimidine deaminase / 5-amino-6-(5-phosphoribosylamino)uracil reductase: ribD (PNIG_a3041).
(3) 5-Amino-6-(5'-phosphoribosylamino)uracil => 5-Amino-6-(5'-phospho-D-ribitylamino)uracil. 5-Amino-6-(5'-phospho-D-ribitylamino)uracil + NADP+ <=> 5-Amino-6-(5'-phosphoribosylamino)uracil + NADPH + H+ (R03458, EC 1.1.1.193). Catalysed by diaminohydroxyphosphoribosylaminopyrimidine deaminase / 5-amino-6-(5-phosphoribosylamino)uracil reductase: ribD.
(4) 5-Amino-6-(5'-phospho-D-ribitylamino)uracil => 5-Amino-6-(1-D-ribitylamino)uracil. 5-Amino-6-(5'-phospho-D-ribitylamino)uracil + H2O <=> 5-Amino-6-(1-D-ribitylamino)uracil + Orthophosphate (R07280, EC 3.1.3.104). Catalysed by FMN hydrolase / 5-amino-6-(5-phospho-D-ribitylamino)uracil phosphatase: PNIG_a0109.
(5) New starting compound: D-Ribulose 5-phosphate => L-3,4-Dihydroxybutan-2-one 4-phosphate. D-Ribulose 5-phosphate <=> L-3,4-Dihydroxybutan-2-one 4-phosphate + Formate (R07281, EC 4.1.99.12). Catalysed by 3,4-dihydroxy 2-butanone 4-phosphate synthase: ribB (PNIG_a1596); 3,4-dihydroxy 2-butanone 4-phosphate synthase / GTP cyclohydrolase II: ribBA.
(6) 5-Amino-6-(1-D-ribitylamino)uracil + L-3,4-Dihydroxybutan-2-one 4-phosphate => 6,7-Dimethyl-8-(D-ribityl)lumazine. 5-Amino-6-(1-D-ribitylamino)uracil + L-3,4-Dihydroxybutan-2-one 4-phosphate <=> 6,7-Dimethyl-8-(D-ribityl)lumazine + 2 H2O + Orthophosphate (R04457, EC 2.5.1.78). Catalysed by 6,7-dimethyl-8-ribityllumazine synthase: ribH (PNIG_a3037).
(7) 6,7-Dimethyl-8-(D-ribityl)lumazine => Riboflavin. 2 6,7-Dimethyl-8-(D-ribityl)lumazine <=> Riboflavin + 5-Amino-6-(1-D-ribitylamino)uracil (R00066, EC 2.5.1.9). Catalysed by riboflavin synthase: ribE (PNIG_a2262), ribE (PNIG_a3040).
(8) Riboflavin => FMN. ATP + Riboflavin <=> ADP + FMN (R00549, EC 2.7.1.26). Catalysed by riboflavin kinase / FMN adenylyltransferase: ribF (PNIG_a1106).
(9) FMN => FAD. ATP + FMN <=> Diphosphate + FAD (R00161, EC 2.7.7.2). Catalysed by riboflavin kinase / FMN adenylyltransferase: ribF.

## Reaction sequence 4
(1) Chorismate <=> 4-Hydroxybenzoate. 4-Hydroxybenzoate + Pyruvate <=> Chorismate (R01302, EC 4.1.3.40). Catalysed by chorismate lyase: ubiC (PNIG_a2989).
(2) 4-Hydroxybenzoate + all-trans-Polyprenyl diphosphate => 4-Hydroxy-3-polyprenylbenzoate. all-trans-Polyprenyl diphosphate + 4-Hydroxybenzoate <=> 4-Hydroxy-3-polyprenylbenzoate + Diphosphate (R05000, EC 2.5.1.39). Catalysed by 4-hydroxybenzoate polyprenyltransferase: ubiA (PNIG_a2988).
(3) 4-Hydroxy-3-polyprenylbenzoate => 2-Polyprenylphenol. 2-Polyprenylphenol + CO2 <=> 4-Hydroxy-3-polyprenylbenzoate (R04985, EC 4.1.1.98). Catalysed by 4-hydroxy-3-polyprenylbenzoate decarboxylase: ubiD (PNIG_a0127); flavin prenyltransferase: ubiX (PNIG_a2975).
(4) 2-Polyprenylphenol => 2-Polyprenyl-6-hydroxyphenol. 2-Polyprenylphenol + NADPH + H+ + Oxygen <=> 2-Polyprenyl-6-hydroxyphenol + NADP+ + H2O (R08768, EC 1.14.13.240). Catalysed by 2-polyprenylphenol 6-hydroxylase: PNIG_a0681.
(5) 2-Polyprenyl-6-hydroxyphenol => 2-Polyprenyl-6-methoxyphenol. 2-Polyprenyl-6-hydroxyphenol + S-Adenosyl-L-methionine <=> 2-Polyprenyl-6-methoxyphenol + S-Adenosyl-L-homocysteine (R08769, EC 2.1.1.222). Catalysed by 2-polyprenyl-6-hydroxyphenyl methylase / 3-demethylubiquinone-9 3-methyltransferase: ubiG (PNIG_a1885).
(6) 2-Polyprenyl-6-methoxyphenol => 2-Methoxy-6-all-trans-polyprenyl-1,4-benzoquinol. 2-Polyprenyl-6-methoxyphenol + Oxygen <=> 2-Methoxy-6-all-trans-polyprenyl-1,4-benzoquinol + H2O (R12658, EC 1.14.13.-). Catalysed by 2-octaprenyl-6-methoxyphenol hydroxylase: ubiH (PNIG_a0680).
(7) 2-Methoxy-6-all-trans-polyprenyl-1,4-benzoquinol => 5-Methoxy-2-methyl-3-(all-trans-polyprenyl)benzene-1,4-diol. S-Adenosyl-L-methionine + 2-Methoxy-6-all-trans-polyprenyl-1,4-benzoquinol <=> S-Adenosyl-L-homocysteine + 5-Methoxy-2-methyl-3-(all-trans-polyprenyl)benzene-1,4-diol (R09737, EC 2.1.1.201). Catalysed by demethylmenaquinone methyltransferase / 2-methoxy-6-polyprenyl-1,4-benzoquinol methylase: ubiE (PNIG_a3711).
(8) 5-Methoxy-2-methyl-3-(all-trans-polyprenyl)benzene-1,4-diol => 3-Demethylubiquinol. 5-Methoxy-2-methyl-3-(all-trans-polyprenyl)benzene-1,4-diol + Reduced acceptor + Oxygen <=> 3-Demethylubiquinol + Acceptor + H2O (R12067, EC 1.14.99.60). Catalysed by 3-demethoxyubiquinol 3-hydroxylase: ubiF (PNIG_a1268).
(9) 3-Demethylubiquinol => Ubiquinol. S-Adenosyl-L-methionine + 3-Demethylubiquinol <=> S-Adenosyl-L-homocysteine + Ubiquinol (R12657, EC 2.1.1.64). Catalysed by 2-polyprenyl-6-hydroxyphenyl methylase / 3-demethylubiquinone-9 3-methyltransferase: ubiG.

## Reaction sequence 5
(1) L-Glutamyl-tRNA(Glu) => (S)-4-Amino-5-oxopentanoate. Reaction R04109 (hemA), as in step 2 of reaction sequence 1.
(2) (S)-4-Amino-5-oxopentanoate => 5-Aminolevulinate. Reaction R02272 (hemL), as in step 3 of reaction sequence 1.
(3) 5-Aminolevulinate => Porphobilinogen. Reaction R00036 (hemB), as in step 4 of reaction sequence 1.
(4) Porphobilinogen => Hydroxymethylbilane. Reaction R00084 (hemC), as in step 5 of reaction sequence 1.
(5) Hydroxymethylbilane => Uroporphyrinogen III. Reaction R03165 (hemDX), as in step 6 of reaction sequence 1.
(6) Uroporphyrinogen III => Precorrin 2. 2 S-Adenosyl-L-methionine + Uroporphyrinogen III <=> 2 S-Adenosyl-L-homocysteine + Precorrin 2 (R03194, EC 2.1.1.107). Catalysed by uroporphyrin-III C-methyltransferase / precorrin-2 dehydrogenase / sirohydrochlorin ferrochelatase: cysG (PNIG_a0249); uroporphyrinogen III methyltransferase / synthase: hemDX.
(7) Precorrin 2 => Sirohydrochlorin. Precorrin 2 + NAD+ <=> Sirohydrochlorin + NADH + H+ (R03947, EC 1.3.1.76). Catalysed by uroporphyrin-III C-methyltransferase / precorrin-2 dehydrogenase / sirohydrochlorin ferrochelatase: cysG.
(8) Sirohydrochlorin => Siroheme. Siroheme + 2 H+ <=> Fe2+ + Sirohydrochlorin (R02864, EC 4.99.1.4). Catalysed by uroporphyrin-III C-methyltransferase / precorrin-2 dehydrogenase / sirohydrochlorin ferrochelatase: cysG.

## Reaction sequence 6 (genes listed for only part of it)
(1) GTP => Formamidopyrimidine nucleoside triphosphate. GTP + H2O <=> Formamidopyrimidine nucleoside triphosphate (R00428, EC 3.5.4.16). Catalysed by GTP cyclohydrolase IA: folE (PNIG_a0086); GTP cyclohydrolase IB: folE (PNIG_a0663).
(2) Formamidopyrimidine nucleoside triphosphate => 2,5-Diaminopyrimidine nucleoside triphosphate. Formamidopyrimidine nucleoside triphosphate + H2O <=> 2,5-Diaminopyrimidine nucleoside triphosphate + Formate (R05046, EC 3.5.4.16). Catalysed by GTP cyclohydrolase IA: folE; GTP cyclohydrolase IB: folE.
(3) 2,5-Diaminopyrimidine nucleoside triphosphate <=> 2,5-Diamino-6-(5'-triphosphoryl-3',4'-trihydroxy-2'-oxopentyl)-amino-4-oxopyrimidine (R05048, EC 3.5.4.16). Catalysed by GTP cyclohydrolase IA: folE; GTP cyclohydrolase IB: folE.
(4) 2,5-Diamino-6-(5'-triphosphoryl-3',4'-trihydroxy-2'-oxopentyl)-amino-4-oxopyrimidine => 7,8-Dihydroneopterin 3'-triphosphate. 7,8-Dihydroneopterin 3'-triphosphate + H2O <=> 2,5-Diamino-6-(5'-triphosphoryl-3',4'-trihydroxy-2'-oxopentyl)-amino-4-oxopyrimidine (R04639, EC 3.5.4.16). Catalysed by GTP cyclohydrolase IA: folE; GTP cyclohydrolase IB: folE.
(5) 7,8-Dihydroneopterin 3'-triphosphate => Dihydroneopterin phosphate. Reaction R04638. No gene is listed for this step.
(6) Dihydroneopterin phosphate => 7,8-Dihydroneopterin. Reaction R04621. No gene is listed for this step.
- Alternative to steps 5-6: 7,8-Dihydroneopterin 3'-triphosphate => 7,8-Dihydroneopterin. 7,8-Dihydroneopterin 3'-triphosphate + 3 H2O <=> 7,8-Dihydroneopterin + 3 Orthophosphate (R04620, EC 3.1.3.1). Catalysed by alkaline phosphatase: phoA (PNIG_a3778), phoA (PNIG_a3781), phoA (PNIG_b0676); alkaline phosphatase D: phoD (PNIG_a2478).
(7) 7,8-Dihydroneopterin => 6-(Hydroxymethyl)-7,8-dihydropterin. 7,8-Dihydroneopterin <=> Glycolaldehyde + 6-(Hydroxymethyl)-7,8-dihydropterin (R03504, EC 4.1.2.25). Catalysed by 7,8-dihydroneopterin aldolase/epimerase/oxygenase: folB (PNIG_a2979).
(8) 6-(Hydroxymethyl)-7,8-dihydropterin => 6-Hydroxymethyl-7,8-dihydropterin diphosphate. ATP + 6-(Hydroxymethyl)-7,8-dihydropterin <=> AMP + 6-Hydroxymethyl-7,8-dihydropterin diphosphate (R03503, EC 2.7.6.3). Catalysed by 2-amino-4-hydroxy-6-hydroxymethyldihydropteridine diphosphokinase: folK (PNIG_a0722), folK (PNIG_a2978).
(9) From the product of step 7: 6-(Hydroxymethyl)-7,8-dihydropterin => Dihydropteroate. 6-(Hydroxymethyl)-7,8-dihydropterin + 4-Aminobenzoate <=> Dihydropteroate + H2O (R03066, EC 2.5.1.15). Catalysed by dihydropteroate synthase: folP (PNIG_a1049).
(10) From the product of step 8: 6-Hydroxymethyl-7,8-dihydropterin diphosphate => Dihydropteroate. 6-Hydroxymethyl-7,8-dihydropterin diphosphate + 4-Aminobenzoate <=> Diphosphate + Dihydropteroate (R03067, EC 2.5.1.15). Catalysed by dihydropteroate synthase: folP.
(11) Dihydropteroate => Dihydrofolate. ATP + Dihydropteroate + L-Glutamate <=> ADP + Orthophosphate + Dihydrofolate (R02237, EC 6.3.2.12, 6.3.2.17). Catalysed by dihydrofolate synthase / folylpolyglutamate synthase: folC (PNIG_a2743).
(12) Dihydrofolate <=> Tetrahydrofolate. Tetrahydrofolate + NAD+ <=> Dihydrofolate + NADH + H+ (R00936, EC 1.5.1.3). Catalysed by dihydrofolate reductase: folA (PNIG_a3390). Alternatively: Tetrahydrofolate + NADP+ <=> Dihydrofolate + NADPH + H+ (R00939, EC 1.5.1.3). Catalysed by dihydrofolate reductase: folA.

## Reaction sequence 7
(1) D-Erythrose 4-phosphate <=> 4-Phospho-D-erythronate. D-Erythrose 4-phosphate + NAD+ + H2O <=> 4-Phospho-D-erythronate + NADH + H+ (R01825, EC 1.2.1.72). Catalysed by D-erythrose 4-phosphate dehydrogenase: epd (PNIG_a0712).
(2) 4-Phospho-D-erythronate <=> 2-Oxo-3-hydroxy-4-phosphobutanoate. 4-Phospho-D-erythronate + NAD+ <=> 2-Oxo-3-hydroxy-4-phosphobutanoate + NADH + H+ (R04210, EC 1.1.1.290). Catalysed by erythronate-4-phosphate dehydrogenase: pdxB (PNIG_a2751).
(3) 2-Oxo-3-hydroxy-4-phosphobutanoate <=> O-Phospho-4-hydroxy-L-threonine. O-Phospho-4-hydroxy-L-threonine + 2-Oxoglutarate <=> 2-Oxo-3-hydroxy-4-phosphobutanoate + L-Glutamate (R05085, EC 2.6.1.52). Catalysed by phosphoserine aminotransferase: serC (PNIG_a1888).
(4) O-Phospho-4-hydroxy-L-threonine => 2-Amino-3-oxo-4-phosphonooxybutyrate. O-Phospho-4-hydroxy-L-threonine + NAD+ <=> 2-Amino-3-oxo-4-phosphonooxybutyrate + NADH + H+ (R05681, EC 1.1.1.262). Catalysed by 4-hydroxythreonine-4-phosphate dehydrogenase: pdxA (PNIG_a3348).
(5) 2-Amino-3-oxo-4-phosphonooxybutyrate => 3-Amino-2-oxopropyl phosphate. 2-Amino-3-oxo-4-phosphonooxybutyrate <=> 3-Amino-2-oxopropyl phosphate + CO2 (R07406, EC 1.1.1.262). Catalysed by 4-hydroxythreonine-4-phosphate dehydrogenase: pdxA.
(6) 3-Amino-2-oxopropyl phosphate => Pyridoxine phosphate. 3-Amino-2-oxopropyl phosphate + 1-Deoxy-D-xylulose 5-phosphate <=> Pyridoxine phosphate + Orthophosphate + 2 H2O (R05838, EC 2.6.99.2). Catalysed by pyridoxine 5-phosphate synthase: pdxJ (PNIG_a0891).
(7) Pyridoxine phosphate => Pyridoxal phosphate. Pyridoxine phosphate + Oxygen <=> Hydrogen peroxide + Pyridoxal phosphate (R00278, EC 1.4.3.5). Catalysed by pyridoxamine 5'-phosphate oxidase: pdxH (PNIG_a0790).

## Reaction sequence 8
(1) UMP <=> UDP. ATP + UMP <=> ADP + UDP (R00158, EC 2.7.4.22). Catalysed by uridylate kinase: pyrH (PNIG_a2694).
(2) UDP <=> UTP. ATP + UDP <=> ADP + UTP (R00156, EC 2.7.4.6). Catalysed by nucleoside-diphosphate kinase: ndk (PNIG_b0213).
(3) UTP => CTP. ATP + UTP + Ammonia <=> ADP + Orthophosphate + CTP (R00571, EC 6.3.4.2). Catalysed by CTP synthase: pyrG (PNIG_a0897). Alternatively: ATP + UTP + L-Glutamine + H2O <=> ADP + Orthophosphate + CTP + L-Glutamate (R00573, EC 6.3.4.2). Catalysed by CTP synthase: pyrG.
(4) CTP <=> CDP. ATP + CDP <=> ADP + CTP (R00570, EC 2.7.4.6). Catalysed by nucleoside-diphosphate kinase: ndk.

## Reaction sequence 9
(1) L-Aspartate => Iminoaspartate. L-Aspartate + Oxygen <=> Iminoaspartate + Hydrogen peroxide (R00481, EC 1.4.3.16). Catalysed by L-aspartate oxidase: nadB (PNIG_a0880).
(2) Iminoaspartate => Quinolinate. Quinolinate + 2 H2O + Orthophosphate <=> Iminoaspartate + Glycerone phosphate (R04292, EC 2.5.1.72). Catalysed by quinolinate synthase: nadA (PNIG_a2525).
(3) Quinolinate => Nicotinate D-ribonucleotide. Nicotinate D-ribonucleotide + Diphosphate + CO2 <=> Quinolinate + 5-Phospho-alpha-D-ribose 1-diphosphate (R03348, EC 2.4.2.19). Catalysed by nicotinate-nucleotide pyrophosphorylase (carboxylating): nadC (PNIG_a0476).
(4) Nicotinate D-ribonucleotide => Deamino-NAD+. ATP + Nicotinate D-ribonucleotide <=> Diphosphate + Deamino-NAD+ (R03005, EC 2.7.7.18). Catalysed by nicotinate-nucleotide adenylyltransferase: nadD (PNIG_a1246).
(5) Deamino-NAD+ => NAD+. ATP + Deamino-NAD+ + Ammonia <=> AMP + Diphosphate + NAD+ (R00189, EC 6.3.1.5). Catalysed by NAD+ synthase: nadE (PNIG_a0088).

## Reaction sequence 10
(1) Pantothenate => D-4'-Phosphopantothenate. ATP + Pantothenate <=> ADP + D-4'-Phosphopantothenate (R03018, EC 2.7.1.33). Catalysed by type III pantothenate kinase: coaX (PNIG_a3693).
(2) D-4'-Phosphopantothenate => (R)-4'-Phosphopantothenoyl-L-cysteine. CTP + D-4'-Phosphopantothenate + L-Cysteine <=> CMP + Diphosphate + (R)-4'-Phosphopantothenoyl-L-cysteine (R04231, EC 6.3.2.5). Catalysed by phosphopantothenoylcysteine decarboxylase / phosphopantothenate---cysteine ligase: dfp (PNIG_a3359).
(3) (R)-4'-Phosphopantothenoyl-L-cysteine => Pantetheine 4'-phosphate. (R)-4'-Phosphopantothenoyl-L-cysteine <=> Pantetheine 4'-phosphate + CO2 (R03269, EC 4.1.1.36). Catalysed by phosphopantothenoylcysteine decarboxylase / phosphopantothenate---cysteine ligase: dfp.
(4) Pantetheine 4'-phosphate => Dephospho-CoA. ATP + Pantetheine 4'-phosphate <=> Diphosphate + Dephospho-CoA (R03035, EC 2.7.7.3). Catalysed by pantetheine-phosphate adenylyltransferase: coaD (PNIG_a2959).

This pathway is Biosynthesis of cofactors - Pseudoalteromonas nigrifaciens.
KEGG pathway png01240
Class: Pathway map
